# Biosynthesis of cofactors - Mucilaginibacter mali
KEGG pathway mmab01240
Organism: Mucilaginibacter mali (Prokaryotes > Bacteria > Bacteroidota > Mucilaginibacter)
Projected from a reference pathway through KEGG orthologs, so not all of it need apply to this organism.
Class: Pathway map

## Heme biosynthesis, plants and bacteria, glutamate => heme (module M00121, complete in this genome)
1) L-Glutamate => L-Glutamyl-tRNA(Glu). tRNA(Glu) + L-Glutamate + ATP <=> L-Glutamyl-tRNA(Glu) + Diphosphate + AMP (R05578, EC 6.1.1.17). Catalysed by glutamyl-tRNA synthetase: HQ865_17035.
2) L-Glutamyl-tRNA(Glu) => (S)-4-Amino-5-oxopentanoate. L-Glutamyl-tRNA(Glu) + NADPH + H+ <=> (S)-4-Amino-5-oxopentanoate + tRNA(Glu) + NADP+ (R04109, EC 1.2.1.70). Catalysed by glutamyl-tRNA reductase: hemA (HQ865_13980).
3) (S)-4-Amino-5-oxopentanoate => 5-Aminolevulinate. 5-Aminolevulinate <=> (S)-4-Amino-5-oxopentanoate (R02272, EC 5.4.3.8). Catalysed by glutamate-1-semialdehyde 2,1-aminomutase: HQ865_03390, HQ865_06400, hemL (HQ865_13955), HQ865_23710.
4) 5-Aminolevulinate => Porphobilinogen. 2 5-Aminolevulinate <=> Porphobilinogen + 2 H2O (R00036, EC 4.2.1.24). Catalysed by porphobilinogen synthase: hemB (HQ865_13960).
5) Porphobilinogen => Hydroxymethylbilane. 4 Porphobilinogen + H2O <=> Hydroxymethylbilane + 4 Ammonia (R00084, EC 2.5.1.61). Catalysed by hydroxymethylbilane synthase: hemC (HQ865_13965).
6) Hydroxymethylbilane => Uroporphyrinogen III. Hydroxymethylbilane <=> Uroporphyrinogen III + H2O (R03165, EC 4.2.1.75). Catalysed by uroporphyrinogen-III synthase: HQ865_14865.
7) Uroporphyrinogen III => Coproporphyrinogen III. Uroporphyrinogen III <=> Coproporphyrinogen III + 4 CO2 (R03197, EC 4.1.1.37). Catalysed by uroporphyrinogen decarboxylase: HQ865_13935.
8) Coproporphyrinogen III => Protoporphyrinogen IX. Coproporphyrinogen III + Oxygen <=> Protoporphyrinogen IX + 2 CO2 + 2 H2O (R03220, EC 1.3.3.3). Catalysed by coproporphyrinogen III oxidase: hemF (HQ865_09340). Alternatively: Coproporphyrinogen III + 2 S-Adenosyl-L-methionine <=> Protoporphyrinogen IX + 2 CO2 + 2 L-Methionine + 2 5'-Deoxyadenosine (R06895, EC 1.3.98.3). Catalysed by oxygen-independent coproporphyrinogen III oxidase: hemN (HQ865_25715).
9) Protoporphyrinogen IX => Protoporphyrin. Protoporphyrinogen IX + 3 Acceptor <=> Protoporphyrin + 3 Reduced acceptor (R12605, EC 1.3.99.-). Catalysed by protoporphyrinogen IX oxidase: hemJ (HQ865_13930).
10) Protoporphyrin => Heme. Protoporphyrin + Fe2+ <=> Heme + 2 H+ (R00310, EC 4.98.1.1). Catalysed by protoporphyrin/coproporphyrin ferrochelatase: hemH (HQ865_20355), hemH (HQ865_25710).

## Menaquinone biosynthesis, futalosine pathway (module M00930, complete in this genome)
1) Chorismate => 3-[(1-Carboxyvinyl)oxy]benzoate. Chorismate <=> 3-[(1-Carboxyvinyl)oxy]benzoate + H2O (R10666, EC 4.2.1.151). Catalysed by chorismate dehydratase: HQ865_09360.
2) 3-[(1-Carboxyvinyl)oxy]benzoate => 6-Amino-6-deoxyfutalosine. S-Adenosyl-L-methionine + 3-[(1-Carboxyvinyl)oxy]benzoate + H2O <=> 6-Amino-6-deoxyfutalosine + L-Methionine + HCO3- (R10667, EC 2.5.1.120). Catalysed by aminodeoxyfutalosine synthase: mqnE (HQ865_09370).
3) 6-Amino-6-deoxyfutalosine => Futalosine. 6-Amino-6-deoxyfutalosine + H2O <=> Futalosine + Ammonia (R10695, EC 3.5.4.40). Catalysed by aminodeoxyfutalosine deaminase: HQ865_18075.
4) Futalosine => Dehypoxanthine futalosine. Futalosine + H2O <=> Dehypoxanthine futalosine + Hypoxanthine (R08587, EC 3.2.2.26). Catalysed by futalosine hydrolase: mqnB (HQ865_23210).
5) Dehypoxanthine futalosine => Cyclic dehypoxanthine futalosine. Dehypoxanthine futalosine + S-Adenosyl-L-methionine <=> Cyclic dehypoxanthine futalosine + 5'-Deoxyadenosine + L-Methionine (R08588, EC 1.21.98.1). Catalysed by cyclic dehypoxanthinyl futalosine synthase: mqnC (HQ865_05815).
6) Cyclic dehypoxanthine futalosine => 1,4-Dihydroxy-6-naphthoate. Cyclic dehypoxanthine futalosine <=> 1,4-Dihydroxy-6-naphthoate + Glycerone (R08589, EC 4.1.99.29). Catalysed by 5,8-dihydroxy-2-naphthoate synthase: HQ865_23200.

## Pyrimidine ribonucleotide biosynthesis, UMP => UDP/UTP,CDP/CTP (module M00052, complete in this genome)
1) UMP <=> UDP. ATP + UMP <=> ADP + UDP (R00158, EC 2.7.4.22). Catalysed by uridylate kinase: HQ865_23065.
2) UDP <=> UTP. ATP + UDP <=> ADP + UTP (R00156, EC 2.7.4.6). Catalysed by nucleoside-diphosphate kinase: HQ865_17000.
3) UTP => CTP. ATP + UTP + Ammonia <=> ADP + Orthophosphate + CTP (R00571, EC 6.3.4.2). Catalysed by CTP synthase: HQ865_07620. Alternatively: ATP + UTP + L-Glutamine + H2O <=> ADP + Orthophosphate + CTP + L-Glutamate (R00573, EC 6.3.4.2). Catalysed by CTP synthase: HQ865_07620.
4) CTP <=> CDP. ATP + CDP <=> ADP + CTP (R00570, EC 2.7.4.6). Catalysed by nucleoside-diphosphate kinase: HQ865_17000.

## NAD biosynthesis, aspartate => quinolinate => NAD (module M00115, complete in this genome)
1) L-Aspartate => Iminoaspartate. L-Aspartate + Oxygen <=> Iminoaspartate + Hydrogen peroxide (R00481, EC 1.4.3.16). Catalysed by L-aspartate oxidase: nadB (HQ865_21660).
2) Iminoaspartate => Quinolinate. Quinolinate + 2 H2O + Orthophosphate <=> Iminoaspartate + Glycerone phosphate (R04292, EC 2.5.1.72). Catalysed by quinolinate synthase: nadA (HQ865_21655).
3) Quinolinate => Nicotinate D-ribonucleotide. Nicotinate D-ribonucleotide + Diphosphate + CO2 <=> Quinolinate + 5-Phospho-alpha-D-ribose 1-diphosphate (R03348, EC 2.4.2.19). Catalysed by nicotinate-nucleotide pyrophosphorylase (carboxylating): nadC (HQ865_06100).
4) Nicotinate D-ribonucleotide => Deamino-NAD+. ATP + Nicotinate D-ribonucleotide <=> Diphosphate + Deamino-NAD+ (R03005, EC 2.7.7.18). Catalysed by nicotinate-nucleotide adenylyltransferase: HQ865_19020.
5) Deamino-NAD+ => NAD+. ATP + Deamino-NAD+ + L-Glutamine + H2O <=> AMP + Diphosphate + NAD+ + L-Glutamate (R00257, EC 6.3.5.1). Catalysed by NAD+ synthase (glutamine-hydrolysing): HQ865_14755.

## Coenzyme A biosynthesis, pantothenate => CoA (module M00120, complete in this genome)
1) Pantothenate => D-4'-Phosphopantothenate. ATP + Pantothenate <=> ADP + D-4'-Phosphopantothenate (R03018, EC 2.7.1.33). Catalysed by type III pantothenate kinase: HQ865_00240.
2) D-4'-Phosphopantothenate => (R)-4'-Phosphopantothenoyl-L-cysteine. CTP + D-4'-Phosphopantothenate + L-Cysteine <=> CMP + Diphosphate + (R)-4'-Phosphopantothenoyl-L-cysteine (R04231, EC 6.3.2.5). Catalysed by phosphopantothenoylcysteine decarboxylase / phosphopantothenate---cysteine ligase: coaBC (HQ865_06815).
3) (R)-4'-Phosphopantothenoyl-L-cysteine => Pantetheine 4'-phosphate. (R)-4'-Phosphopantothenoyl-L-cysteine <=> Pantetheine 4'-phosphate + CO2 (R03269, EC 4.1.1.36). Catalysed by phosphopantothenoylcysteine decarboxylase / phosphopantothenate---cysteine ligase: coaBC.
4) Pantetheine 4'-phosphate => Dephospho-CoA. ATP + Pantetheine 4'-phosphate <=> Diphosphate + Dephospho-CoA (R03035, EC 2.7.7.3). Catalysed by pantetheine-phosphate adenylyltransferase: coaD (HQ865_07150).
5) Dephospho-CoA => CoA. ATP + Dephospho-CoA <=> ADP + CoA (R00130, EC 2.7.1.24). Catalysed by dephospho-CoA kinase: HQ865_12635.

## Biotin biosynthesis, pimeloyl-ACP/CoA => biotin (module M00123, complete in this genome)
1) Pimeloyl-[acyl-carrier protein] => 8-Amino-7-oxononanoate. Pimeloyl-[acyl-carrier protein] + L-Alanine <=> 8-Amino-7-oxononanoate + Acyl-carrier protein + CO2 (R10124, EC 2.3.1.47). Catalysed by 8-amino-7-oxononanoate synthase: HQ865_04030, HQ865_14440, HQ865_25430.
2) New starting compound: Pimeloyl-CoA => 8-Amino-7-oxononanoate. Pimeloyl-CoA + L-Alanine <=> 8-Amino-7-oxononanoate + CoA + CO2 (R03210, EC 2.3.1.47). Catalysed by 8-amino-7-oxononanoate synthase: HQ865_04030, HQ865_14440, HQ865_25430.
3) 8-Amino-7-oxononanoate => 7,8-Diaminononanoate. S-Adenosyl-L-methionine + 8-Amino-7-oxononanoate <=> S-Adenosyl-4-methylthio-2-oxobutanoate + 7,8-Diaminononanoate (R03231, EC 2.6.1.62). Catalysed by adenosylmethionine---8-amino-7-oxononanoate aminotransferase: bioA (HQ865_14200).
4) 7,8-Diaminononanoate => Dethiobiotin. ATP + 7,8-Diaminononanoate + CO2 <=> ADP + Orthophosphate + Dethiobiotin (R03182, EC 6.3.3.3). Catalysed by dethiobiotin synthetase: bioD (HQ865_04035).
5) Dethiobiotin => Biotin. Dethiobiotin + Sulfur donor + 2 S-Adenosyl-L-methionine + 2 e- + 2 H+ <=> Biotin + 2 L-Methionine + 2 5'-Deoxyadenosine (R01078, EC 2.8.1.6). Catalysed by biotin synthase: bioB (HQ865_08655).

## Adenine ribonucleotide biosynthesis, IMP => ADP,ATP (module M00049, complete in this genome)
1) IMP => N6-(1,2-Dicarboxyethyl)-AMP. GTP + IMP + L-Aspartate <=> GDP + Orthophosphate + N6-(1,2-Dicarboxyethyl)-AMP (R01135, EC 6.3.4.4). Catalysed by adenylosuccinate synthase: HQ865_06140.
2) N6-(1,2-Dicarboxyethyl)-AMP => AMP. N6-(1,2-Dicarboxyethyl)-AMP <=> Fumarate + AMP (R01083, EC 4.3.2.2). Catalysed by adenylosuccinate lyase: purB (HQ865_05205).
3) AMP => ADP. ATP + AMP <=> 2 ADP (R00127, EC 2.7.4.3). Catalysed by adenylate kinase: HQ865_05805.
4) ADP => ATP. ATP + NDP <=> ADP + Nucleoside triphosphate (R00331, EC 2.7.4.6). Catalysed by nucleoside-diphosphate kinase: HQ865_17000.

## Lipoic acid biosynthesis, plants and bacteria, octanoyl-ACP => dihydrolipoyl-E2/H (module M00881, complete in this genome)
1) Octanoyl-[acp] => [Lipoyl-carrier protein E2]-N6-octanoyl-L-lysine. Octanoyl-[acp] + Lipoyl-carrier protein E2 <=> [Lipoyl-carrier protein E2]-N6-octanoyl-L-lysine + Acyl-carrier protein (R12427, EC 2.3.1.181). Catalysed by lipoyl(octanoyl) transferase: lipB (HQ865_18345).
2) [Lipoyl-carrier protein E2]-N6-octanoyl-L-lysine => Enzyme N6-(dihydrolipoyl)lysine. [Lipoyl-carrier protein E2]-N6-octanoyl-L-lysine + [Fe-S] cluster scaffold protein carrying a [4Fe-4S]2+ cluster + 2 S-Adenosyl-L-methionine + 2 Reduced [2Fe-2S] ferredoxin + 8 H+ <=> Enzyme N6-(dihydrolipoyl)lysine + [Fe-S] cluster scaffold protein + 2 Hydrogen sulfide + 4 Fe2+ + 2 L-Methionine + 2 5'-Deoxyadenosine + 2 Oxidized [2Fe-2S] ferredoxin (R12423, EC 2.8.1.8). Catalysed by lipoyl synthase: lipA (HQ865_22315).
3) From the substrate of step 1: Octanoyl-[acp] => [Glycine cleavage system H]-N6-octanoyl-L-lysine. Octanoyl-[acp] + Glycine cleavage system H <=> [Glycine cleavage system H]-N6-octanoyl-L-lysine + Acyl-carrier protein (R12428, EC 2.3.1.181). Catalysed by lipoyl(octanoyl) transferase: lipB.
4) [Glycine cleavage system H]-N6-octanoyl-L-lysine => Dihydrolipoylprotein. [Glycine cleavage system H]-N6-octanoyl-L-lysine + [Fe-S] cluster scaffold protein carrying a [4Fe-4S]2+ cluster + 2 S-Adenosyl-L-methionine + 2 Reduced [2Fe-2S] ferredoxin + 8 H+ <=> Dihydrolipoylprotein + [Fe-S] cluster scaffold protein + 2 Hydrogen sulfide + 4 Fe2+ + 2 L-Methionine + 2 5'-Deoxyadenosine + 2 Oxidized [2Fe-2S] ferredoxin (R12424, EC 2.8.1.8). Catalysed by lipoyl synthase: lipA.

## Riboflavin biosynthesis, plants and bacteria, GTP => riboflavin/FMN/FAD (module M00125, partly present)
1) GTP => 2,5-Diamino-6-(5-phospho-D-ribosylamino)pyrimidin-4(3H)-one. GTP + 4 H2O <=> Formate + 2,5-Diamino-6-(5-phospho-D-ribosylamino)pyrimidin-4(3H)-one + 2 Orthophosphate (R00425, EC 3.5.4.25). Catalysed by 3,4-dihydroxy 2-butanone 4-phosphate synthase / GTP cyclohydrolase II: HQ865_02005.
2) 2,5-Diamino-6-(5-phospho-D-ribosylamino)pyrimidin-4(3H)-one => 5-Amino-6-(5'-phosphoribosylamino)uracil. 2,5-Diamino-6-(5-phospho-D-ribosylamino)pyrimidin-4(3H)-one + H2O <=> 5-Amino-6-(5'-phosphoribosylamino)uracil + Ammonia (R03459, EC 3.5.4.26). Catalysed by diaminohydroxyphosphoribosylaminopyrimidine deaminase / 5-amino-6-(5-phosphoribosylamino)uracil reductase: ribD (HQ865_08630).
3) 5-Amino-6-(5'-phosphoribosylamino)uracil => 5-Amino-6-(5'-phospho-D-ribitylamino)uracil. 5-Amino-6-(5'-phospho-D-ribitylamino)uracil + NADP+ <=> 5-Amino-6-(5'-phosphoribosylamino)uracil + NADPH + H+ (R03458, EC 1.1.1.193). Catalysed by diaminohydroxyphosphoribosylaminopyrimidine deaminase / 5-amino-6-(5-phosphoribosylamino)uracil reductase: ribD.
4) 5-Amino-6-(5'-phospho-D-ribitylamino)uracil => 5-Amino-6-(1-D-ribitylamino)uracil. Reaction R07280. No gene is listed for this step.
5) New starting compound: D-Ribulose 5-phosphate => L-3,4-Dihydroxybutan-2-one 4-phosphate. D-Ribulose 5-phosphate <=> L-3,4-Dihydroxybutan-2-one 4-phosphate + Formate (R07281, EC 4.1.99.12). Catalysed by 3,4-dihydroxy 2-butanone 4-phosphate synthase / GTP cyclohydrolase II: HQ865_02005.
6) 5-Amino-6-(1-D-ribitylamino)uracil + L-3,4-Dihydroxybutan-2-one 4-phosphate => 6,7-Dimethyl-8-(D-ribityl)lumazine. 5-Amino-6-(1-D-ribitylamino)uracil + L-3,4-Dihydroxybutan-2-one 4-phosphate <=> 6,7-Dimethyl-8-(D-ribityl)lumazine + 2 H2O + Orthophosphate (R04457, EC 2.5.1.78). Catalysed by 6,7-dimethyl-8-ribityllumazine synthase: HQ865_17025.
7) 6,7-Dimethyl-8-(D-ribityl)lumazine => Riboflavin. 2 6,7-Dimethyl-8-(D-ribityl)lumazine <=> Riboflavin + 5-Amino-6-(1-D-ribitylamino)uracil (R00066, EC 2.5.1.9). Catalysed by riboflavin synthase: HQ865_09625.
8) Riboflavin => FMN. ATP + Riboflavin <=> ADP + FMN (R00549, EC 2.7.1.26). Catalysed by riboflavin kinase / FMN adenylyltransferase: HQ865_14605.
9) FMN => FAD. ATP + FMN <=> Diphosphate + FAD (R00161, EC 2.7.7.2). Catalysed by riboflavin kinase / FMN adenylyltransferase: HQ865_14605.

## Pimeloyl-ACP biosynthesis, BioC-BioH pathway, malonyl-ACP => pimeloyl-ACP (module M00572, partly present)
1) Malonyl-[acyl-carrier protein] => Malonyl-[acp] methyl ester. Reaction R09543. No gene is listed for this step.
2) Malonyl-[acp] methyl ester => 3-Ketoglutaryl-[acp] methyl ester. Malonyl-[acp] methyl ester + Malonyl-[acyl-carrier protein] <=> 3-Ketoglutaryl-[acp] methyl ester + CO2 + Acyl-carrier protein (R10115, EC 2.3.1.179, 2.3.1.41). Catalysed by 3-oxoacyl-[acyl-carrier-protein] synthase I: HQ865_21030; 3-oxoacyl-[acyl-carrier-protein] synthase II: fabF (HQ865_19425), HQ865_21020, fabF (HQ865_22210).
3) 3-Ketoglutaryl-[acp] methyl ester => 3-Hydroxyglutaryl-[acp] methyl ester. 3-Ketoglutaryl-[acp] methyl ester + NADPH + H+ <=> 3-Hydroxyglutaryl-[acp] methyl ester + NADP+ (R10116, EC 1.1.1.100). Catalysed by 3-oxoacyl-[acyl-carrier protein] reductase: fabG (HQ865_02450), HQ865_09960, HQ865_17745, fabG (HQ865_21040), HQ865_22190.
4) 3-Hydroxyglutaryl-[acp] methyl ester => Enoylglutaryl-[acp] methyl ester. 3-Hydroxyglutaryl-[acp] methyl ester <=> Enoylglutaryl-[acp] methyl ester + H2O (R10117, EC 4.2.1.59). Catalysed by 3-hydroxyacyl-[acyl-carrier-protein] dehydratase: HQ865_21005, HQ865_23790.
5) Enoylglutaryl-[acp] methyl ester => Glutaryl-[acp] methyl ester. Enoylglutaryl-[acp] methyl ester + NADPH + H+ <=> Glutaryl-[acp] methyl ester + NADP+ (R10118, EC 1.3.1.10). Catalysed by enoyl-[acyl-carrier protein] reductase I: HQ865_05480.
6) Glutaryl-[acp] methyl ester => 3-Ketopimeloyl-[acp] methyl ester. Glutaryl-[acp] methyl ester + Malonyl-[acyl-carrier protein] <=> 3-Ketopimeloyl-[acp] methyl ester + CO2 + Acyl-carrier protein (R10119, EC 2.3.1.179, 2.3.1.41). Catalysed by 3-oxoacyl-[acyl-carrier-protein] synthase I: HQ865_21030; 3-oxoacyl-[acyl-carrier-protein] synthase II: fabF, HQ865_21020.
7) 3-Ketopimeloyl-[acp] methyl ester => 3-Hydroxypimeloyl-[acp] methyl ester. 3-Ketopimeloyl-[acp] methyl ester + NADPH + H+ <=> 3-Hydroxypimeloyl-[acp] methyl ester + NADP+ (R10120, EC 1.1.1.100). Catalysed by 3-oxoacyl-[acyl-carrier protein] reductase: fabG, HQ865_09960, HQ865_17745, HQ865_22190.
8) 3-Hydroxypimeloyl-[acp] methyl ester => Enoylpimeloyl-[acp] methyl ester. 3-Hydroxypimeloyl-[acp] methyl ester <=> Enoylpimeloyl-[acp] methyl ester + H2O (R10121, EC 4.2.1.59). Catalysed by 3-hydroxyacyl-[acyl-carrier-protein] dehydratase: HQ865_21005, HQ865_23790.
9) Enoylpimeloyl-[acp] methyl ester => Pimeloyl-[acyl-carrier protein] methyl ester. Enoylpimeloyl-[acp] methyl ester + NADPH + H+ <=> Pimeloyl-[acyl-carrier protein] methyl ester + NADP+ (R10122, EC 1.3.1.10). Catalysed by enoyl-[acyl-carrier protein] reductase I: HQ865_05480.
10) Pimeloyl-[acyl-carrier protein] methyl ester => Pimeloyl-[acyl-carrier protein]. Reaction R09725. No gene is listed for this step.

## Tetrahydrofolate biosynthesis, mediated by ribA and trpF, GTP => THF (module M00840, partly present)
1) GTP => 2,5-Diamino-6-(5-phospho-D-ribosylamino)pyrimidin-4(3H)-one. Reaction R00425 (HQ865_02005), as in step 1 of module M00125.
2) 2,5-Diamino-6-(5-phospho-D-ribosylamino)pyrimidin-4(3H)-one => Dihydroneopterin phosphate. Reaction R11072. No gene is listed for this step.
3) Dihydroneopterin phosphate => 7,8-Dihydroneopterin. Reaction R04621. No gene is listed for this step.
4) 7,8-Dihydroneopterin => 6-(Hydroxymethyl)-7,8-dihydropterin. 7,8-Dihydroneopterin <=> Glycolaldehyde + 6-(Hydroxymethyl)-7,8-dihydropterin (R03504, EC 4.1.2.25). Catalysed by 7,8-dihydroneopterin aldolase/epimerase/oxygenase: folB (HQ865_05525).
5) 6-(Hydroxymethyl)-7,8-dihydropterin => 6-Hydroxymethyl-7,8-dihydropterin diphosphate. ATP + 6-(Hydroxymethyl)-7,8-dihydropterin <=> AMP + 6-Hydroxymethyl-7,8-dihydropterin diphosphate (R03503, EC 2.7.6.3). Catalysed by 2-amino-4-hydroxy-6-hydroxymethyldihydropteridine diphosphokinase: folK (HQ865_12405).
6) From the product of step 4: 6-(Hydroxymethyl)-7,8-dihydropterin => Dihydropteroate. 6-(Hydroxymethyl)-7,8-dihydropterin + 4-Aminobenzoate <=> Dihydropteroate + H2O (R03066, EC 2.5.1.15). Catalysed by dihydropteroate synthase: folP (HQ865_18950).
7) From the product of step 5: 6-Hydroxymethyl-7,8-dihydropterin diphosphate => Dihydropteroate. 6-Hydroxymethyl-7,8-dihydropterin diphosphate + 4-Aminobenzoate <=> Diphosphate + Dihydropteroate (R03067, EC 2.5.1.15). Catalysed by dihydropteroate synthase: folP.
8) Dihydropteroate => Dihydrofolate. ATP + Dihydropteroate + L-Glutamate <=> ADP + Orthophosphate + Dihydrofolate (R02237, EC 6.3.2.12, 6.3.2.17). Catalysed by dihydrofolate synthase / folylpolyglutamate synthase: HQ865_08110.
9) Dihydrofolate <=> Tetrahydrofolate. Tetrahydrofolate + NAD+ <=> Dihydrofolate + NADH + H+ (R00936, EC 1.5.1.3). Catalysed by dihydrofolate reductase: HQ865_12535. Alternatively: Tetrahydrofolate + NADP+ <=> Dihydrofolate + NADPH + H+ (R00939, EC 1.5.1.3). Catalysed by dihydrofolate reductase: HQ865_12535.

## De novo pyrimidine biosynthesis, glutamine (+ PRPP) => UMP (module M00051, partly present)
1) L-Glutamine => Carbamoyl phosphate. 2 ATP + L-Glutamine + HCO3- + H2O <=> 2 ADP + Orthophosphate + L-Glutamate + Carbamoyl phosphate (R00575, EC 6.3.5.5). Catalysed by carbamoyl-phosphate synthase large subunit: HQ865_08465, carB (HQ865_19280); carbamoyl-phosphate synthase small subunit: carA (HQ865_17855).
2) Carbamoyl phosphate => N-Carbamoyl-L-aspartate. Carbamoyl phosphate + L-Aspartate <=> Orthophosphate + N-Carbamoyl-L-aspartate (R01397, EC 2.1.3.2). Catalysed by aspartate carbamoyltransferase catalytic subunit: HQ865_16810.
3) N-Carbamoyl-L-aspartate => (S)-Dihydroorotate. (S)-Dihydroorotate + H2O <=> N-Carbamoyl-L-aspartate (R01993, EC 3.5.2.3). Catalysed by dihydroorotase: HQ865_07520, HQ865_08690.
4) (S)-Dihydroorotate => Orotate. (S)-Dihydroorotate + Quinone <=> Orotate + Hydroquinone (R01868, EC 1.3.5.2). Catalysed by dihydroorotate dehydrogenase: HQ865_06590.
5) Orotate + 5-Phospho-alpha-D-ribose 1-diphosphate => Orotidine 5'-phosphate. Orotidine 5'-phosphate + Diphosphate <=> Orotate + 5-Phospho-alpha-D-ribose 1-diphosphate (R01870, EC 2.4.2.10). Catalysed by orotate phosphoribosyltransferase: HQ865_07160.
6) Orotidine 5'-phosphate => UMP. Orotidine 5'-phosphate <=> UMP + CO2 (R00965, EC 4.1.1.23). Catalysed by orotidine-5'-phosphate decarboxylase: pyrF (HQ865_12380).

## NAD biosynthesis, tryptophan => quinolinate => NAD (module M00912, partly present)
1) L-Tryptophan => L-Formylkynurenine. L-Tryptophan + Oxygen <=> L-Formylkynurenine (R00678, EC 1.13.11.11). Catalysed by tryptophan 2,3-dioxygenase: HQ865_18305.
2) L-Formylkynurenine => L-Kynurenine. Reaction R01959. No gene is listed for this step.
3) L-Kynurenine => 3-Hydroxy-L-kynurenine. Reaction R01960. No gene is listed for this step.
4) 3-Hydroxy-L-kynurenine => 3-Hydroxyanthranilate. 3-Hydroxy-L-kynurenine + H2O <=> 3-Hydroxyanthranilate + L-Alanine (R02668, EC 3.7.1.3). Catalysed by kynureninase: kynU (HQ865_09925).
5) 3-Hydroxyanthranilate => 2-Amino-3-carboxymuconate semialdehyde. Reaction R02665. No gene is listed for this step.
6) 2-Amino-3-carboxymuconate semialdehyde => Quinolinate. Quinolinate + H2O <=> 2-Amino-3-carboxymuconate semialdehyde (R04293). Non-enzymatic.
7) Quinolinate => Nicotinate D-ribonucleotide. Reaction R03348 (nadC), as in step 3 of module M00115.
8) Nicotinate D-ribonucleotide => Deamino-NAD+. Reaction R03005 (HQ865_19020), as in step 4 of module M00115.
9) Deamino-NAD+ => NAD+. Reaction R00257 (HQ865_14755), as in step 5 of module M00115.

## Pantothenate biosynthesis, valine/L-aspartate => pantothenate (module M00119, partly present)
1) L-Valine <=> 3-Methyl-2-oxobutanoic acid. L-Valine + 2-Oxoglutarate <=> 3-Methyl-2-oxobutanoic acid + L-Glutamate (R01214, EC 2.6.1.42). Catalysed by branched-chain amino acid aminotransferase: HQ865_04990, HQ865_18300.
2) 3-Methyl-2-oxobutanoic acid => 2-Dehydropantoate. 5,10-Methylenetetrahydrofolate + 3-Methyl-2-oxobutanoic acid + H2O <=> Tetrahydrofolate + 2-Dehydropantoate (R01226, EC 2.1.2.11). Catalysed by 3-methyl-2-oxobutanoate hydroxymethyltransferase: panB (HQ865_17850).
3) 2-Dehydropantoate => (R)-Pantoate. Reaction R02472. No gene is listed for this step.
4) New starting compound: L-Aspartate => beta-Alanine. L-Aspartate <=> beta-Alanine + CO2 (R00489, EC 4.1.1.11). Catalysed by aspartate 1-decarboxylase: HQ865_19260.
5) (R)-Pantoate + beta-Alanine => Pantothenate. ATP + (R)-Pantoate + beta-Alanine <=> AMP + Diphosphate + Pantothenate (R02473, EC 6.3.2.1). Catalysed by pantoate--beta-alanine ligase: HQ865_19255.

## Molybdenum cofactor biosynthesis, GTP => molybdenum cofactor (module M00880, partly present)
1) GTP => (8S)-3',8-Cyclo-7,8-dihydroguanosine 5'-triphosphate. GTP + S-Adenosyl-L-methionine + Reduced acceptor <=> (8S)-3',8-Cyclo-7,8-dihydroguanosine 5'-triphosphate + 5'-Deoxyadenosine + L-Methionine + Acceptor (R09394, EC 4.1.99.22). Catalysed by GTP 3',8-cyclase: moaA (HQ865_17790).
2) (8S)-3',8-Cyclo-7,8-dihydroguanosine 5'-triphosphate => Precursor Z. (8S)-3',8-Cyclo-7,8-dihydroguanosine 5'-triphosphate + H2O <=> Precursor Z + Diphosphate (R11372, EC 4.6.1.17). Catalysed by cyclic pyranopterin monophosphate synthase: moaC (HQ865_17800).
3) Precursor Z => Molybdopterin. Precursor Z + 2 Thiocarboxy-[sulfur-carrier protein] <=> Molybdopterin + 2 Sulfur-carrier protein (R09395, EC 2.8.1.12). Catalysed by molybdopterin synthase catalytic subunit: HQ865_17815.
4) Molybdopterin => Adenylated molybdopterin. Reaction R09726. No gene is listed for this step.
5) Adenylated molybdopterin => Molybdoenzyme molybdenum cofactor. Adenylated molybdopterin + Molybdate <=> Molybdoenzyme molybdenum cofactor + AMP + H2O (R09735, EC 2.10.1.1). Catalysed by molybdopterin molybdotransferase: HQ865_17795.

## C1-unit interconversion, prokaryotes (module M00140, partly present)
1) Tetrahydrofolate => 5,10-Methylenetetrahydrofolate. 5,10-Methylenetetrahydrofolate + Glycine + H2O <=> Tetrahydrofolate + L-Serine (R00945, EC 2.1.2.1). Catalysed by glycine hydroxymethyltransferase: HQ865_00300.
2) 5,10-Methylenetetrahydrofolate <=> 5,10-Methenyltetrahydrofolate. 5,10-Methylenetetrahydrofolate + NADP+ <=> 5,10-Methenyltetrahydrofolate + NADPH (R01220, EC 1.5.1.5). Catalysed by methylenetetrahydrofolate dehydrogenase (NADP+) / methenyltetrahydrofolate cyclohydrolase: HQ865_09020.
3) 5,10-Methenyltetrahydrofolate <=> 10-Formyltetrahydrofolate. 5,10-Methenyltetrahydrofolate + H2O <=> 10-Formyltetrahydrofolate + H+ (R01655, EC 3.5.4.9). Catalysed by methylenetetrahydrofolate dehydrogenase (NADP+) / methenyltetrahydrofolate cyclohydrolase: HQ865_09020.
4) 10-Formyltetrahydrofolate => Tetrahydrofolate. Reaction R00943. No gene is listed for this step.

## Further reactions
  Uroporphyrinogen III => Precorrin 2. 2 S-Adenosyl-L-methionine + Uroporphyrinogen III <=> 2 S-Adenosyl-L-homocysteine + Precorrin 2 (R03194, EC 2.1.1.107). Catalysed by uroporphyrin-III C-methyltransferase: cobA (HQ865_06690), cobA (HQ865_15530).
  Thiamin monophosphate => Thiamin diphosphate. ATP + Thiamin monophosphate <=> ADP + Thiamin diphosphate (R00617, EC 2.7.4.16). Catalysed by thiamine-monophosphate kinase: thiL (HQ865_24485).
  Demethylmenaquinol => Menaquinol. Demethylmenaquinol + S-Adenosyl-L-methionine <=> Menaquinol + S-Adenosyl-L-homocysteine (R09736, EC 2.1.1.163). Catalysed by demethylmenaquinone methyltransferase / 2-methoxy-6-polyprenyl-1,4-benzoquinol methylase: ubiE (HQ865_04790).
  4-Hydroxybenzoate + all-trans-Polyprenyl diphosphate => 4-Hydroxy-3-polyprenylbenzoate. all-trans-Polyprenyl diphosphate + 4-Hydroxybenzoate <=> 4-Hydroxy-3-polyprenylbenzoate + Diphosphate (R05000, EC 2.5.1.39). Catalysed by 4-hydroxybenzoate polyprenyltransferase: HQ865_06675.
  4-Hydroxy-3-polyprenylbenzoate => 2-Polyprenylphenol. 2-Polyprenylphenol + CO2 <=> 4-Hydroxy-3-polyprenylbenzoate (R04985, EC 4.1.1.98). Catalysed by 4-hydroxy-3-polyprenylbenzoate decarboxylase: HQ865_14100; flavin prenyltransferase: HQ865_05720.
  2-Methoxy-6-all-trans-polyprenyl-1,4-benzoquinol => 5-Methoxy-2-methyl-3-(all-trans-polyprenyl)benzene-1,4-diol. S-Adenosyl-L-methionine + 2-Methoxy-6-all-trans-polyprenyl-1,4-benzoquinol <=> S-Adenosyl-L-homocysteine + 5-Methoxy-2-methyl-3-(all-trans-polyprenyl)benzene-1,4-diol (R09737, EC 2.1.1.201). Catalysed by demethylmenaquinone methyltransferase / 2-methoxy-6-polyprenyl-1,4-benzoquinol methylase: ubiE.
  Cob(II)yrinate a,c diamide => Adenosyl cobyrinate a,c diamide. 2 ATP + 2 Cob(II)yrinate a,c diamide + [Reduced NADPH---hemoprotein reductase] <=> 2 Triphosphate + 2 Adenosyl cobyrinate a,c diamide + [Oxidized NADPH---hemoprotein reductase] (R12184, EC 2.5.1.17). Catalysed by cob(I)alamin adenosyltransferase: HQ865_02890; cob(I)alamin adenosyltransferase: HQ865_11060.
  Coproporphyrin III => Fe-coproporphyrin III. Fe-coproporphyrin III + 2 H+ <=> Coproporphyrin III + Fe2+ (R11329, EC 4.99.1.9). Catalysed by protoporphyrin/coproporphyrin ferrochelatase: hemH.
  D-Fructose 6-phosphate => D-Mannose 6-phosphate. D-Mannose 6-phosphate <=> D-Fructose 6-phosphate (R00772, EC 5.3.1.8). Catalysed by mannose-6-phosphate isomerase: HQ865_06960.
  UDP-glucose => UDP-glucuronate. UDP-glucose + H2O + 2 NAD+ <=> UDP-glucuronate + 2 NADH + 2 H+ (R00286, EC 1.1.1.22). Catalysed by UDPglucose 6-dehydrogenase: HQ865_24105.
  beta-D-Glucuronoside => D-Glucuronate. H2O + beta-D-Glucuronoside <=> D-Glucuronate + Alcohol (R01478, EC 3.2.1.31). Catalysed by beta-glucuronidase: HQ865_07100.
  L-Gulonate => L-Gulono-1,4-lactone. L-Gulono-1,4-lactone + H2O <=> L-Gulonate (R02933, EC 3.1.1.17). Catalysed by gluconolactonase: HQ865_09830.
  2-Oxo-3-hydroxy-4-phosphobutanoate <=> O-Phospho-4-hydroxy-L-threonine. O-Phospho-4-hydroxy-L-threonine + 2-Oxoglutarate <=> 2-Oxo-3-hydroxy-4-phosphobutanoate + L-Glutamate (R05085, EC 2.6.1.52). Catalysed by phosphoserine aminotransferase: serC (HQ865_09975).
  3-Amino-2-oxopropyl phosphate => Pyridoxine phosphate. 3-Amino-2-oxopropyl phosphate + 1-Deoxy-D-xylulose 5-phosphate <=> Pyridoxine phosphate + Orthophosphate + 2 H2O (R05838, EC 2.6.99.2). Catalysed by pyridoxine 5-phosphate synthase: HQ865_22385.
  Pyridoxine phosphate => Pyridoxal phosphate. Pyridoxine phosphate + Oxygen <=> Hydrogen peroxide + Pyridoxal phosphate (R00278, EC 1.4.3.5). Catalysed by pyridoxamine 5'-phosphate oxidase: pdxH (HQ865_10700).
  Phosphoenolpyruvate => (2R)-O-Phospho-3-sulfolactate. (2R)-O-Phospho-3-sulfolactate <=> Sulfite + Phosphoenolpyruvate (R07476, EC 4.4.1.19). Catalysed by phosphosulfolactate synthase: HQ865_24085.
  (2R)-O-Phospho-3-sulfolactate => (2R)-3-Sulfolactate. (2R)-O-Phospho-3-sulfolactate + H2O <=> (2R)-3-Sulfolactate + Orthophosphate (R05789, EC 3.1.3.71). Catalysed by 2-phosphosulfolactate phosphatase: HQ865_22030.
  8-Amino-7-(carboxyamino)nonanoate => Dethiobiotin. 8-Amino-7-(carboxyamino)nonanoate + ATP <=> Dethiobiotin + ADP + Orthophosphate (R12934, EC 6.3.3.3). Catalysed by dethiobiotin synthetase: bioD.
  Chorismate => 4-Amino-4-deoxychorismate. Chorismate + L-Glutamine <=> 4-Amino-4-deoxychorismate + L-Glutamate (R01716, EC 2.6.1.85). Catalysed by para-aminobenzoate synthetase component I: HQ865_06135.
  Heme => Heme O. Heme + H2O + trans,trans-Farnesyl diphosphate <=> Heme O + Diphosphate (R07411, EC 2.5.1.141). Catalysed by heme o synthase: cyoE (HQ865_15850).
  Heme O => Heme A. Heme O + H2O + 2 Acceptor <=> Heme A + 2 Reduced acceptor (R07412, EC 1.17.99.9). Catalysed by heme a synthase: HQ865_15855, HQ865_25615.
  GTP => 7,8-Dihydroneopterin 3'-triphosphate. GTP + H2O <=> 7,8-Dihydroneopterin 3'-triphosphate + Formate (R00424, EC 3.5.4.16). Catalysed by GTP cyclohydrolase IA: folE (HQ865_05430), folE (HQ865_23220).
  7,8-Dihydroneopterin 3'-triphosphate => 6-Pyruvoyltetrahydropterin. 7,8-Dihydroneopterin 3'-triphosphate <=> 6-Pyruvoyltetrahydropterin + Triphosphate (R04286, EC 4.2.3.12). Catalysed by 6-pyruvoyltetrahydropterin/6-carboxytetrahydropterin synthase: HQ865_05425, HQ865_23215, queD (HQ865_25625).
  NAD+ => NADP+. ATP + NAD+ <=> ADP + NADP+ (R00104, EC 2.7.1.23). Catalysed by NAD+ kinase: HQ865_04820.
  Dihydrofolate <=> Folate. Dihydrofolate + NAD+ <=> Folate + NADH + H+ (R02235, EC 1.5.1.3). Catalysed by dihydrofolate reductase: HQ865_12535.
  Folate => Tetrahydrofolate. Tetrahydrofolate + 2 NAD+ <=> Folate + 2 NADH + 2 H+ (R00937, EC 1.5.1.3). Catalysed by dihydrofolate reductase: HQ865_12535.
  Tetrahydrofolate <=> THF-L-glutamate. ATP + Tetrahydrofolate + L-Glutamate <=> ADP + Orthophosphate + THF-L-glutamate (R00942, EC 6.3.2.17). Catalysed by dihydrofolate synthase / folylpolyglutamate synthase: HQ865_08110.
  Folate => Tetrahydrofolate. Tetrahydrofolate + 2 NADP+ <=> Folate + 2 NADPH + 2 H+ (R00940, EC 1.5.1.3). Catalysed by dihydrofolate reductase: HQ865_12535.
  Dihydrofolate <=> Folate. Dihydrofolate + NADP+ <=> Folate + NADPH + H+ (R02236, EC 1.5.1.3). Catalysed by dihydrofolate reductase: HQ865_12535.
  Enzyme N6-(dihydrolipoyl)lysine <=> Enzyme N6-(lipoyl)lysine. Enzyme N6-(dihydrolipoyl)lysine + NAD+ <=> Enzyme N6-(lipoyl)lysine + NADH + H+ (R07618, EC 1.8.1.4). Catalysed by dihydrolipoyl dehydrogenase: lpdA (HQ865_03140), lpdA (HQ865_18190).
  L-Methionine => S-Adenosyl-L-methionine. Orthophosphate + Diphosphate + S-Adenosyl-L-methionine <=> ATP + L-Methionine + H2O (R00177, EC 2.5.1.6). Catalysed by S-adenosylmethionine synthetase: HQ865_02050.
  Cob(I)alamin => Cobamide coenzyme. ATP + Cob(I)alamin <=> Triphosphate + Cobamide coenzyme (R01492, EC 2.5.1.17). Catalysed by cob(I)alamin adenosyltransferase: HQ865_02890; cob(I)alamin adenosyltransferase: HQ865_11060.
  3-(4-Hydroxyphenyl)pyruvate => Homogentisate. 3-(4-Hydroxyphenyl)pyruvate + Oxygen <=> Homogentisate + CO2 (R02521, EC 1.13.11.27). Catalysed by 4-hydroxyphenylpyruvate dioxygenase: hppD (HQ865_04090).
  L-Cysteine => [Enzyme]-S-sulfanylcysteine. [Enzyme]-cysteine + L-Cysteine <=> [Enzyme]-S-sulfanylcysteine + L-Alanine (R07460, EC 2.8.1.7). Catalysed by cysteine desulfurase: HQ865_12595, HQ865_14325, HQ865_23520.
  7,8-Dihydrobiopterin => Tetrahydrobiopterin. Tetrahydrobiopterin + NADP+ <=> 7,8-Dihydrobiopterin + NADPH + H+ (R11765, EC 1.5.1.3). Catalysed by dihydrofolate reductase: HQ865_12535.
  THF-polyglutamate <=> THF-polyglutamate. ATP + THF-polyglutamate(n) + L-Glutamate <=> ADP + Orthophosphate + THF-polyglutamate(n+1) (R04241, EC 6.3.2.17). Catalysed by dihydrofolate synthase / folylpolyglutamate synthase: HQ865_08110.

## Modules complete in this genome
  Adenine ribonucleotide biosynthesis, IMP => ADP,ATP (M00049)
  Pyrimidine ribonucleotide biosynthesis, UMP => UDP/UTP,CDP/CTP (M00052)
  NAD biosynthesis, aspartate => quinolinate => NAD (M00115)
  Coenzyme A biosynthesis, pantothenate => CoA (M00120)
  Heme biosynthesis, plants and bacteria, glutamate => heme (M00121)
  Biotin biosynthesis, pimeloyl-ACP/CoA => biotin (M00123)
  Lipoic acid biosynthesis, plants and bacteria, octanoyl-ACP => dihydrolipoyl-E2/H (M00881)
  Menaquinone biosynthesis, futalosine pathway (M00930)
